Transport, Inner Membrane in an organism or community that the file does not name (part 2 of 2)
Subsystem of SRR9206099.asm1 (Gibbons-Lab/2021_microbiome_course_data), a genome-scale metabolic model of an organism or community that the file does not name. It holds 185 reactions and 56 genes.
The model file names no subsystems; reactions are grouped by the subsystem or pathway that their identifiers have in BiGG, VMH, KEGG or MetaCyc, so a group may be only a fragment of its pathway.

- ATP [cytosol] + H2O [cytosol] + Phosphatidylethanolamine (didodecanoyl, n-C12:0) [cytosol] -> ADP [cytosol] + H+ [cytosol] + Phosphatidylethanolamine (didodecanoyl, n-C12:0) [periplasm] + Phosphate [cytosol]. Phosphatidylethanolamine transport via ABC system (n-C12:0, periplasm), encoded by k141_33_109.
- ATP [cytosol] + H2O [cytosol] + Phosphatidylethanolamine (ditetradecanoyl, n-C14:0) [cytosol] -> ADP [cytosol] + H+ [cytosol] + Phosphatidylethanolamine (ditetradecanoyl, n-C14:0) [periplasm] + Phosphate [cytosol]. Phosphatidylethanolamine transport via ABC system (n-C14:0, periplasm), encoded by k141_33_109.
- ATP [cytosol] + H2O [cytosol] + Phosphatidylethanolamine (ditetradec-7-enoyl, n-C14:1) [cytosol] -> ADP [cytosol] + H+ [cytosol] + Phosphatidylethanolamine (ditetradec-7-enoyl, n-C14:1) [periplasm] + Phosphate [cytosol]. Phosphatidylethanolamine transport via ABC system (n-C14:1, periplasm), encoded by k141_33_109.
- ATP [cytosol] + H2O [cytosol] + Phosphatidylethanolamine (dihexadecanoyl, n-C16:0) [cytosol] -> ADP [cytosol] + H+ [cytosol] + Phosphatidylethanolamine (dihexadecanoyl, n-C16:0) [periplasm] + Phosphate [cytosol]. Phosphatidylethanolamine transport via ABC system (n-C16:0, periplasm), encoded by k141_33_109.
- ATP [cytosol] + H2O [cytosol] + Phosphatidylethanolamine (dihexadec-9enoyl, n-C16:1) [cytosol] -> ADP [cytosol] + H+ [cytosol] + Phosphatidylethanolamine (dihexadec-9enoyl, n-C16:1) [periplasm] + Phosphate [cytosol]. Phosphatidylethanolamine transport via ABC system (n-C16:1, periplasm), encoded by k141_33_109.
- ATP [cytosol] + H2O [cytosol] + Phosphatidylethanolamine (dioctadecanoyl, n-C18:0) [cytosol] -> ADP [cytosol] + H+ [cytosol] + Phosphatidylethanolamine (dioctadecanoyl, n-C18:0) [periplasm] + Phosphate [cytosol]. Phosphatidylethanolamine transport via ABC system (n-C18:0, periplasm), encoded by k141_33_109.
- ATP [cytosol] + H2O [cytosol] + Phosphatidylethanolamine (dioctadec-11-enoyl, n-C18:1) [cytosol] -> ADP [cytosol] + H+ [cytosol] + Phosphatidylethanolamine (dioctadec-11-enoyl, n-C18:1) [periplasm] + Phosphate [cytosol]. Phosphatidylethanolamine transport via ABC system (n-C18:1, periplasm), encoded by k141_33_109.
- Phosphoenolpyruvate [periplasm] + Phosphate [cytosol] -> Phosphoenolpyruvate [cytosol] + Phosphate [periplasm]. Phosphoenolpyruvate phosphate antiporter periplasm, encoded by k141_33_19.
- N-Acetyl-D-glucosamine [periplasm] + Phosphoenolpyruvate [cytosol] -> N-Acetyl-D-glucosamine 6-phosphate [cytosol] + Pyruvate [cytosol]. N-Acetyl-D-glucosamine transport via PEP:Pyr PTS  (periplasm), encoded by k141_27_93 or (k141_27_92 and k141_27_93).
- Cellobiose [extracellular space] + Phosphoenolpyruvate [cytosol] -> 6-Phospho-beta-D-glucosyl-(1,4)-D-glucose [cytosol] + Pyruvate [cytosol]. Cellobiose transport via PEPPyr PTS, encoded by k141_27_92 or (k141_27_92 and k141_27_93).
- N,N'-diacetylchitobiose [periplasm] + Phosphoenolpyruvate [cytosol] -> Diacetylchitobiose-6-phosphate [cytosol] + Pyruvate [cytosol]. Chitobiose transport via PEP:Pyr PTS (periplasm), encoded by k141_27_92 or (k141_27_92 and k141_27_93).
- D-Fructose [periplasm] + Phosphoenolpyruvate [cytosol] -> D-Fructose 6-phosphate [cytosol] + Pyruvate [cytosol]. Fructose transport via PEP:Pyr PTS (f6p generating) (periplasm), encoded by k141_27_93 or (k141_27_92 and k141_27_93).
- D-Fructose [periplasm] + Phosphoenolpyruvate [cytosol] -> D-Fructose 1-phosphate [cytosol] + Pyruvate [cytosol]. D-fructose transport via PEP:Pyr PTS (periplasm), encoded by k141_27_92 or (k141_27_93 and k141_27_94) or (k141_27_92 and k141_27_93 and k141_27_94).
- D-Glucose [periplasm] + Phosphoenolpyruvate [cytosol] -> D-Glucose 6-phosphate [cytosol] + Pyruvate [cytosol]. D-glucose transport via PEP:Pyr PTS (periplasm), encoded by k141_27_93 or (k141_27_92 and k141_27_93).
- Maltose [periplasm] + Phosphoenolpyruvate [cytosol] -> Maltose 6'-phosphate [cytosol] + Pyruvate [cytosol]. Maltose transport via PEP:Pyr PTS (periplasm), encoded by k141_27_93 or (k141_27_92 and k141_27_93).
- D-Mannose [periplasm] + Phosphoenolpyruvate [cytosol] -> D-Mannose 6-phosphate [cytosol] + Pyruvate [cytosol]. D-mannose transport via PEP:Pyr PTS (periplasm), encoded by k141_27_93 or (k141_27_92 and k141_27_93).
- D-Mannitol [periplasm] + Phosphoenolpyruvate [cytosol] -> D-Mannitol 1-phosphate [cytosol] + Pyruvate [cytosol]. Mannitol transport via PEP:Pyr PTS (periplasm), encoded by (k141_27_92 and k141_27_93) or (k141_27_93 and k141_27_94) or (k141_27_92 and k141_27_93 and k141_27_94).
- Phosphoenolpyruvate [cytosol] + Sucrose [periplasm] -> Pyruvate [cytosol] + Sucrose 6-phosphate [cytosol]. Sucrose transport via PEP:Pyr  (periplasm), encoded by k141_27_92 and k141_27_93.
- Phosphoenolpyruvate [cytosol] + Trehalose [periplasm] -> Pyruvate [cytosol] + Alpha,alpha'-Trehalose 6-phosphate [cytosol]. Trehalose transport via PEP:Pyr PTS (periplasm) (EC 2.7.1.69), encoded by k141_27_93 or (k141_27_92 and k141_27_93).
- ATP [cytosol] + H2O [cytosol] + Phosphatidylglycerol (didodecanoyl, n-C12:0) [cytosol] -> ADP [cytosol] + H+ [cytosol] + Phosphatidylglycerol (didodecanoyl, n-C12:0) [periplasm] + Phosphate [cytosol]. Phosphatidylglycerol transport via ABC system (n-C12:0, periplasm), encoded by k141_33_109.
- ATP [cytosol] + H2O [cytosol] + Phosphatidylglycerol (ditetradecanoyl, n-C14:0) [cytosol] -> ADP [cytosol] + H+ [cytosol] + Phosphatidylglycerol (ditetradecanoyl, n-C14:0) [periplasm] + Phosphate [cytosol]. Phosphatidylglycerol transport via ABC system (n-C14:0, periplasm), encoded by k141_33_109.
- ATP [cytosol] + H2O [cytosol] + Phosphatidylglycerol (ditetradec-7-enoyl, n-C14:1) [cytosol] -> ADP [cytosol] + H+ [cytosol] + Phosphatidylglycerol (ditetradec-7-enoyl, n-C14:1) [periplasm] + Phosphate [cytosol]. Phosphatidylglycerol transport via ABC system (n-C14:1, periplasm), encoded by k141_33_109.
- ATP [cytosol] + H2O [cytosol] + Phosphatidylglycerol (dihexadecanoyl, n-C16:0) [cytosol] -> ADP [cytosol] + H+ [cytosol] + Phosphatidylglycerol (dihexadecanoyl, n-C16:0) [periplasm] + Phosphate [cytosol]. Phosphatidylglycerol transport via ABC system (n-C16:0, periplasm), encoded by k141_33_109.
- ATP [cytosol] + H2O [cytosol] + Phosphatidylglycerol (dihexadec-9-enoyl, n-C16:1) [cytosol] -> ADP [cytosol] + H+ [cytosol] + Phosphatidylglycerol (dihexadec-9-enoyl, n-C16:1) [periplasm] + Phosphate [cytosol]. Phosphatidylglycerol transport via ABC system (n-C16:1, periplasm), encoded by k141_33_109.
- ATP [cytosol] + H2O [cytosol] + Phosphatidylglycerol (dioctadecanoyl, n-C18:0) [cytosol] -> ADP [cytosol] + H+ [cytosol] + Phosphatidylglycerol (dioctadecanoyl, n-C18:0) [periplasm] + Phosphate [cytosol]. Phosphatidylglycerol transport via ABC system (n-C18:0, periplasm), encoded by k141_33_109.
- ATP [cytosol] + H2O [cytosol] + Phosphatidylglycerol (dioctadec-11-enoyl, n-C18:1) [cytosol] -> ADP [cytosol] + H+ [cytosol] + Phosphatidylglycerol (dioctadec-11-enoyl, n-C18:1) [periplasm] + Phosphate [cytosol]. Phosphatidylglycerol transport via ABC system (n-C18:1, periplasm), encoded by k141_33_109.
- ATP [cytosol] + H2O [cytosol] + Phosphatidylglycerophosphate (didodecanoyl, n-C12:0) [cytosol] -> ADP [cytosol] + H+ [cytosol] + Phosphatidylglycerophosphate (didodecanoyl, n-C12:0) [periplasm] + Phosphate [cytosol]. Phosphatidylglycerophosphate transport via ABC system (n-C12:0, periplasm), encoded by k141_33_109.
- ATP [cytosol] + H2O [cytosol] + Phosphatidylglycerophosphate (ditetradecanoyl, n-C14:0) [cytosol] -> ADP [cytosol] + H+ [cytosol] + Phosphatidylglycerophosphate (ditetradecanoyl, n-C14:0) [periplasm] + Phosphate [cytosol]. Phosphatidylglycerophosphate transport via ABC system (n-C14:0, periplasm), encoded by k141_33_109.
- ATP [cytosol] + H2O [cytosol] + Phosphatidylglycerophosphate (ditetradec-7-enoyl, n-C14:1) [cytosol] -> ADP [cytosol] + H+ [cytosol] + Phosphatidylglycerophosphate (ditetradec-7-enoyl, n-C14:1) [periplasm] + Phosphate [cytosol]. Phosphatidylglycerophosphate transport via ABC system (n-C14:1, periplasm), encoded by k141_33_109.
- ATP [cytosol] + H2O [cytosol] + Phosphatidylglycerophosphate (dihexadecanoyl, n-C16:0) [cytosol] -> ADP [cytosol] + H+ [cytosol] + Phosphatidylglycerophosphate (dihexadecanoyl, n-C16:0) [periplasm] + Phosphate [cytosol]. Phosphatidylglycerophosphate transport via ABC system (n-C16:0, periplasm), encoded by k141_33_109.
- ATP [cytosol] + H2O [cytosol] + Phosphatidylglycerophosphate (dihexadec-9-enoyl, n-C16:1) [cytosol] -> ADP [cytosol] + H+ [cytosol] + Phosphatidylglycerophosphate (dihexadec-9-enoyl, n-C16:1) [periplasm] + Phosphate [cytosol]. Phosphatidylglycerophosphate transport via ABC system (n-C16:1, periplasm), encoded by k141_33_109.
- ATP [cytosol] + H2O [cytosol] + Phosphatidylglycerophosphate (dioctadecanoyl, n-C18:0) [cytosol] -> ADP [cytosol] + H+ [cytosol] + Phosphatidylglycerophosphate (dioctadecanoyl, n-C18:0) [periplasm] + Phosphate [cytosol]. Phosphatidylglycerophosphate transport via ABC system (n-C18:0, periplasm), encoded by k141_33_109.
- ATP [cytosol] + H2O [cytosol] + Phosphatidylglycerophosphate (dioctadec-11-enoyl, n-C18:1) [cytosol] -> ADP [cytosol] + H+ [cytosol] + Phosphatidylglycerophosphate (dioctadec-11-enoyl, n-C18:1) [periplasm] + Phosphate [cytosol]. Phosphatidylglycerophosphate transport via ABC system (n-C18:1, periplasm), encoded by k141_33_109.
- ATP [cytosol] + H2O [cytosol] + Protoheme [periplasm] -> ADP [cytosol] + H+ [cytosol] + Protoheme [cytosol] + Phosphate [cytosol]. Protoheme transport via ABC system  periplasm to cytosol, encoded by k141_85_4.
- H2O [cytosol] + Diphosphate [cytosol] -> H+ [periplasm] + 2 Phosphate [cytosol]. Inorganic diphosphatase (one proton translocation) (periplasm) (EC 3.6.1.1), encoded by k141_74_21.
- H+ [periplasm] + 1-Propanol [periplasm] -> H+ [cytosol] + 1-Propanol [cytosol]. Propanol transport in via proton symport (periplasm), no gene assigned.
- ATP [cytosol] + H2O [cytosol] + L-Prolinylglycine [periplasm] -> ADP [cytosol] + H+ [cytosol] + Phosphate [cytosol] + L-Prolinylglycine [cytosol]. L-Prolinylglycine (Pro-Gly) transport via ABC system (periplasm), encoded by k141_60_15.
- ATP [cytosol] + H2O [cytosol] + L-Proline [periplasm] -> ADP [cytosol] + H+ [cytosol] + Phosphate [cytosol] + L-Proline [cytosol]. L-proline transport via ABC system (periplasm), encoded by k141_126_30 or k141_19_59 or k141_96_20.
- ATP [cytosol] + H2O [cytosol] + Putrescine [periplasm] -> ADP [cytosol] + H+ [cytosol] + Phosphate [cytosol] + Putrescine [cytosol]. Putrescine transport via ABC system (periplasm) (EC 3.6.3.31), encoded by k141_27_121 or k141_33_23 or k141_43_26 or k141_43_27.
- P-methyltoluene [periplasm] -> P-methyltoluene [cytosol]. P methyltoluene passive diffusion, no gene assigned.
- 3 hydroxyheptanoic acid [periplasm] <-> 3 hydroxyheptanoic acid [cytosol]. R 3 Hydroxy acid transport diffusion C70   periplasm, no gene assigned.
- 3 Hydroxy 5 phenylpentanoic acic [periplasm] <-> 3 Hydroxy 5 phenylpentanoic acic [cytosol]. R 3 Hydroxyphenyl acid transport diffusion C50   periplasm, no gene assigned.
- 3 Hydroxy 6 phenylhexanoic acid [periplasm] <-> 3 Hydroxy 6 phenylhexanoic acid [cytosol]. R 3 Hydroxyphenyl acid transport diffusion C60   periplasm, no gene assigned.
- 3 Hydroxy 7 phenylheptanoic acid [periplasm] <-> 3 Hydroxy 7 phenylheptanoic acid [cytosol]. R 3 Hydroxyphenyl acid transport diffusion C70   periplasm, no gene assigned.
- 3 Hydroxy 8 phenyloctanoic acid [periplasm] <-> 3 Hydroxy 8 phenyloctanoic acid [cytosol]. R 3 Hydroxyphenyl acid transport diffusion C80   periplasm, no gene assigned.
- ATP [cytosol] + H2O [cytosol] + D-Ribose [periplasm] -> ADP [cytosol] + H+ [cytosol] + Phosphate [cytosol] + D-Ribose [cytosol]. D-ribose transport via ABC system (periplasm) (EC 3.6.3.17), encoded by k141_138_21 or k141_24_165 or k141_33_26.
- H+ [periplasm] + L-Rhamnose [periplasm] -> H+ [cytosol] + L-Rhamnose [cytosol]. L-rhamnose transport via proton symport (periplasm), encoded by k141_137_131.
- ATP [cytosol] + H2O [cytosol] + Salmochelin-S4 [cytosol] -> ADP [cytosol] + H+ [cytosol] + Phosphate [cytosol] + Salmochelin-S4 [periplasm]. Salmochelin S4 transport via ABC system periplasm, encoded by k141_33_109.
- ATP [cytosol] + H2O [cytosol] + Sulfite [periplasm] -> ADP [cytosol] + H+ [cytosol] + Phosphate [cytosol] + Sulfite [cytosol]. Sulfite transport via ABC system (periplasm), encoded by k141_103_26 or k141_60_15.
- ATP [cytosol] + H2O [cytosol] + Spermidine [periplasm] -> ADP [cytosol] + H+ [cytosol] + Phosphate [cytosol] + Spermidine [cytosol]. Spermidine transport via ABC system (periplasm) (EC 3.6.3.31), encoded by k141_27_121 or k141_43_27.
- Succinate [periplasm] <-> Succinate [cytosol]. Succinate transport via diffusion in (periplasm), encoded by k141_138_24.
- H+ [periplasm] + Thymidine [periplasm] -> H+ [cytosol] + Thymidine [cytosol]. Thymidine transport in via proton symport (periplasm), encoded by k141_14_59.
- ATP [cytosol] + H2O [cytosol] + L-Threonine [periplasm] -> ADP [cytosol] + H+ [cytosol] + Phosphate [cytosol] + L-Threonine [cytosol]. L-threonine transport via ABC system (periplasm), encoded by k141_126_30 or (k141_126_30 and k141_43_27) or (k141_126_30 and k141_45_33) or (k141_43_26 and k141_45_33).
- 2 4 6 Trinitrotoluene [periplasm] -> 2 4 6 Trinitrotoluene [cytosol]. Trinitrotoluene transport via diffusion  periplasm to cytosol  irreversible, no gene assigned.
- H+ [periplasm] + Toluene [periplasm] -> H+ [cytosol] + Toluene [cytosol]. Toluene transport in via proton symport, no gene assigned.
- H+ [periplasm] + Tetracycline [periplasm] -> H+ [cytosol] + Tetracycline [cytosol]. Tetracycline transport, no gene assigned.
- Urea [periplasm] <-> Urea [cytosol]. Urea transport via facilitate diffusion (periplasm), encoded by k141_112_47 or k141_12_2.
- H+ [periplasm] + Uridine [periplasm] -> H+ [cytosol] + Uridine [cytosol]. Uridine transport in via proton symport (periplasm), encoded by k141_14_59.
- ATP [cytosol] + H2O [cytosol] + L-Valine [periplasm] -> ADP [cytosol] + H+ [cytosol] + Phosphate [cytosol] + L-Valine [cytosol]. L-valine transport via ABC system (periplasm), encoded by k141_126_30 or k141_19_59 or k141_96_20 or (k141_126_30 and k141_33_26) or (k141_126_30 and k141_43_27) or (k141_126_30 and k141_45_33) or (k141_43_26 and k141_45_33).
- H+ [periplasm] + Xanthosine [periplasm] -> H+ [cytosol] + Xanthosine [cytosol]. Xanthosine transport via proton symport (periplasm), encoded by k141_14_59.
- ATP [cytosol] + H2O [cytosol] + D-Xylose [periplasm] -> ADP [cytosol] + H+ [cytosol] + Phosphate [cytosol] + D-Xylose [cytosol]. D-xylose transport via ABC system (periplasm), encoded by k141_43_26.
- H+ [periplasm] + D-Xylose [periplasm] -> H+ [cytosol] + D-Xylose [cytosol]. D-xylose transport in via proton symport (periplasm), encoded by k141_79_28.
- H+ [periplasm] + Potassium [periplasm] + Zinc [cytosol] -> H+ [cytosol] + Potassium [cytosol] + Zinc [periplasm]. Zinc transport out via antiport (periplasm), encoded by k141_103_72 or k141_149_6 or (k141_103_72 and k141_70_135) or (k141_149_6 and k141_70_135).
- ATP [cytosol] + H2O [cytosol] + (2R,4S)-2-methyl-2,3,3,4-tetrahydroxytetrahydrofuran [periplasm] -> ADP [cytosol] + H+ [cytosol] + (2R,4S)-2-methyl-2,3,3,4-tetrahydroxytetrahydrofuran [cytosol] + Phosphate [cytosol]. Autoinducer-2 ABC transporter, encoded by k141_43_26.
- (2R,4S)-2-methyl-2,3,3,4-tetrahydroxytetrahydrofuran [cytosol] -> (2R,4S)-2-methyl-2,3,3,4-tetrahydroxytetrahydrofuran [periplasm]. Quorum signal AI-2 exporter, no gene assigned.
- L-Alanine [periplasm] + ATP [cytosol] + H2O [cytosol] -> ADP [cytosol] + L-Alanine [cytosol] + H+ [cytosol] + Phosphate [cytosol]. L-alanine transport via ABC system (periplasm), encoded by k141_126_30 or (k141_126_30 and k141_43_27) or (k141_126_30 and k141_45_33).
- L-Alanine [cytosol] -> L-Alanine [periplasm]. L-alanine export via facilited diffusion, no gene assigned.
- L-Alanine [periplasm] + Sodium [periplasm] -> L-Alanine [cytosol] + Sodium [cytosol]. L-alanine transport in via sodium symport (periplasm), encoded by k141_85_98.
- L-Arabinose [periplasm] + ATP [cytosol] + H2O [cytosol] -> ADP [cytosol] + L-Arabinose [cytosol] + H+ [cytosol] + Phosphate [cytosol]. L-arabinose transport via ABC system (periplasm) (EC 3.6.3.17), encoded by k141_33_26.
- L-Arabinose [cytosol] + H+ [periplasm] -> L-Arabinose [periplasm] + H+ [cytosol]. L-arabinose transport via proton antiport (periplasm), encoded by k141_19_68.
- L-Arabinose [periplasm] + H+ [periplasm] -> L-Arabinose [cytosol] + H+ [cytosol]. L-arabinose transport via proton symport (periplasm), encoded by k141_145_19 or k141_79_28.
- ATP [cytosol] + Chromate [periplasm] + H2O [cytosol] -> ADP [cytosol] + Chromate [cytosol] + H+ [cytosol] + Phosphate [cytosol]. Chromate transport via ABC system (periplasm), encoded by k141_103_26 or k141_60_15.
- Chromate [cytosol] + H+ [periplasm] -> Chromate [periplasm] + H+ [cytosol]. Chromate transport out via proton antiport (cytoplasm to periplasm), encoded by k141_14_52 and k141_14_53.
- ATP [cytosol] + L-Cysteine [cytosol] + H2O [cytosol] -> ADP [cytosol] + L-Cysteine [periplasm] + H+ [cytosol] + Phosphate [cytosol]. L-cysteine export via ABC system (cytoplasm to periplasm) (EC 3.6.3.21), encoded by k141_27_7 or k141_33_109 or (k141_27_5 and k141_27_7).
- ATP [cytosol] + L-Cysteine [periplasm] + H2O [cytosol] -> ADP [cytosol] + L-Cysteine [cytosol] + H+ [cytosol] + Phosphate [cytosol]. L-cysteine uptake via ABC system (periplasm) (EC 3.6.3.21), encoded by k141_96_115.
- L-Cysteine [cytosol] -> L-Cysteine [periplasm]. L-cysteine export via facilitated transport, encoded by k141_103_33.
- D Arabinose [periplasm] + ATP [cytosol] + H2O [cytosol] -> ADP [cytosol] + D Arabinose [cytosol] + H+ [cytosol] + Phosphate [cytosol]. D-arabinose transport via ABC system (periplasm), encoded by k141_33_26.
- D Arabinose [cytosol] + H+ [periplasm] -> D Arabinose [periplasm] + H+ [cytosol]. D-arabinose transport via proton antiport (periplasm), encoded by k141_19_68.
- D Arabinose [periplasm] + H+ [periplasm] -> D Arabinose [cytosol] + H+ [cytosol]. D-arabinose transport via proton symport (periplasm), encoded by k141_145_19 or k141_79_28.
- Fe2+ [periplasm] + GTP [cytosol] + H2O [cytosol] -> Fe2+ [cytosol] + GDP [cytosol] + H+ [cytosol] + Phosphate [cytosol]. Iron (II) transport via ABC system (GTP) (periplasm), encoded by k141_27_111.
- Fe2+ [cytosol] + H+ [periplasm] + Potassium [periplasm] -> Fe2+ [periplasm] + H+ [cytosol] + Potassium [cytosol]. Iron(II) transport out via antiport (periplasm), encoded by k141_103_72 or k141_149_6 or (k141_103_72 and k141_70_135) or (k141_149_6 and k141_70_135).
- Formate [periplasm] + H+ [periplasm] -> Formate [cytosol] + H+ [cytosol]. Formate transport via proton symport (uptake only, periplasm), encoded by k141_130_31.
- Formate [cytosol] -> Formate [periplasm]. Formate transport via diffusion (cytoplasm to periplasm), encoded by k141_130_31.
- ATP [cytosol] + Glycine betaine [periplasm] + H2O [cytosol] -> ADP [cytosol] + Glycine betaine [cytosol] + H+ [cytosol] + Phosphate [cytosol]. Glycine betaine transport via ABC system (periplasm), encoded by k141_126_30 or k141_27_121 or k141_96_20.
- Glycine betaine [cytosol] + H+ [periplasm] -> Glycine betaine [periplasm] + H+ [cytosol]. Glycine betaine transport via proton antiport (periplasm), no gene assigned.
- Glycine [periplasm] + Sodium [periplasm] -> Glycine [cytosol] + Sodium [cytosol]. Glycine transport in via sodium symport (periplasm), encoded by k141_85_98.
- Glycine [cytosol] <-> Glycine [periplasm]. Glycine transport via facillitated diffusion, encoded by k141_12_2.
- H+ [periplasm] + Melibiose [periplasm] -> H+ [cytosol] + Melibiose [cytosol]. Melibiose transport in via symport (periplasm), encoded by k141_70_204.
- H+ [periplasm] + Melibiose [cytosol] -> H+ [cytosol] + Melibiose [periplasm]. Melibiose transport in via antiport (periplasm), encoded by k141_19_68.